G cgb01110 in Corynebacterium glutamicum ATCC 13032 (part 1 of 2)
Subsystem of cglutamicum_growth_product_cost (HamedRst/GEM-engine), a genome-scale metabolic model of Corynebacterium glutamicum ATCC 13032. It holds 295 reactions and 267 genes.

- 3-Oxoadipyl-CoA + CoA => Succinyl-CoA + Acetyl-CoA in the cytosol. 3-oxoadipyl-CoA thiolase (EC 2.3.1.174, 2.3.1.16), encoded by lcl_NC_006958_1_prot_WP_003859251_1_2275. Rhea 19482, 19483; KEGG R00829; MetaNetX MNXR94967.
- 2 Acetyl-CoA <=> CoA + Acetoacetyl-CoA in the cytosol. Acetyl-CoA C-acetyltransferase (EC 2.3.1.9), encoded by lcl_NC_006958_1_prot_WP_003859251_1_2275. Rhea 21036, 21037; KEGG R00238; MetaNetX MNXR95194.
- Butanoyl-CoA + Acetyl-CoA <=> CoA + 3-Oxohexanoyl-CoA in the cytosol. Acetyl-CoA C-acyltransferase (butanoyl-CoA) (r) (EC 2.3.1.16, 2.3.1.9), encoded by lcl_NC_006958_1_prot_WP_003859251_1_2275. Rhea 31111, 31114; KEGG R01177; MetaNetX MNXR95196.
- ATP + Bicarbonate + Acetyl-CoA => Phosphate + Malonyl-CoA + H+ + ADP in the cytosol. Acetyl-CoA carboxylase (EC 6.4.1.2), encoded by lcl_NC_006958_1_prot_WP_003863615_1_684 or (lcl_NC_006958_1_prot_WP_003863615_1_684 and lcl_NC_006958_1_prot_WP_011013915_1_808). Rhea 11310, 11311; KEGG R00742; MetaNetX MNXR95219.
- Acyl carrier protein + Malonyl-CoA <=> Malonyl-[acyl-carrier protein] + CoA in the cytosol. Malonyl-CoA-ACP transacylase (EC 2.3.1.86, 2.3.1.-, 2.3.1.85, 2.3.1.0, 2.3.1.39), encoded by lcl_NC_006958_1_prot_WP_003859586_1_2138. KEGG R01626; MetaNetX MNXR101421.
- L-Glutamate + Acetyl-CoA => H+ + N-Acetyl-L-glutamate + CoA in the cytosol. N-acetylglutamate synthase (EC 2.3.1.1), encoded by lcl_NC_006958_1_prot_WP_011014333_1_1356. Rhea 24293, 24294; KEGG R00259; MetaNetX MNXR95259.
- ATP + N-Acetyl-L-glutamate => ADP + N-Acetyl-L-glutamyl 5-phosphate in the cytosol. Acetylglutamate kinase (EC 2.7.2.8), encoded by lcl_NC_006958_1_prot_WP_003858695_1_1357. Rhea 14629, 14630; KEGG R02649; MetaNetX MNXR95256.
- Phosphate + N-Acetyl-L-glutamate 5-semialdehyde + NADP+ <=> N-Acetyl-L-glutamyl 5-phosphate + H+ + NADPH in the cytosol. N-acetyl-g-glutamyl-phosphate reductase (EC 1.2.1.38), encoded by lcl_NC_006958_1_prot_WP_003858698_1_1355. Rhea 21590, 21591; KEGG R03443; MetaNetX MNXR95530.
- L-Glutamate + N2-Acetyl-L-ornithine <=> Ornithine + N-Acetyl-L-glutamate in the cytosol. Ornithine transacetylase (EC 2.3.1.35), encoded by lcl_NC_006958_1_prot_WP_011013814_1_664 or lcl_NC_006958_1_prot_WP_011014333_1_1356. Rhea 15349, 15350; KEGG R02282; MetaNetX MNXR102221.
- Carbamoyl phosphate + Ornithine <=> H+ + L-Citrulline + Phosphate in the cytosol. Ornithine carbamoyltransferase (EC 2.1.3.3), encoded by lcl_NC_006958_1_prot_WP_011014063_1_1003 or lcl_NC_006958_1_prot_WP_011014335_1_1359. Rhea 19513, 19516; KEGG R01398; MetaNetX MNXR102137.
- ATP + L-Citrulline + L-Aspartate => AMP + N(omega)-(L-Arginino)succinate + H+ + Diphosphate in the cytosol. Argininosuccinate synthase (EC 6.3.4.5), encoded by lcl_NC_006958_1_prot_WP_003858678_1_1361. Rhea 10933, 10934; KEGG R01954; MetaNetX MNXR138060.
- N(omega)-(L-Arginino)succinate <=> Fumarate + L-Arginine in the cytosol. Argininosuccinate lyase (EC 4.3.2.1), encoded by lcl_NC_006958_1_prot_WP_011014337_1_1362. Rhea 24022, 24023; KEGG R01086; MetaNetX MNXR138059.
- H2O + Fumarate <=> L-Malate in the cytosol. Fumarase (EC 4.2.1.2), encoded by lcl_NC_006958_1_prot_WP_003856814_1_978. Rhea 12463, 12462; KEGG R01082; MetaNetX MNXR99705.
- L-Malate + FAD => Oxaloacetate + FADH2 in the cytosol. (S)-Malate:(acceptor) oxidoreductase (EC 1.1.5.4), encoded by lcl_NC_006958_1_prot_WP_011014814_1_1899. Rhea 31294, 31293; KEGG R01257; MetaNetX MNXR97508.
- 2-Oxoglutarate + L-Aspartate <=> L-Glutamate + Oxaloacetate in the cytosol. Aspartate transaminase (EC 2.6.1.1), encoded by lcl_NC_006958_1_prot_WP_003862691_1_2717 or lcl_NC_006958_1_prot_WP_006285864_1_2478 or lcl_NC_006958_1_prot_WP_011014123_1_1070. Rhea 21824, 21826; KEGG R00355; MetaNetX MNXR96079.
- 2-Oxoglutarate + N2-Acetyl-L-ornithine <=> L-Glutamate + N-Acetyl-L-glutamate 5-semialdehyde in the cytosol. Acetylornithine transaminase (EC 2.6.1.11), encoded by lcl_NC_006958_1_prot_WP_011014334_1_1358 or lcl_NC_006958_1_prot_WP_011015122_1_2318. Rhea 18052, 18050; KEGG R02283; MetaNetX MNXR95388.
- L-Glutamate + 3-(Imidazol-4-yl)-2-oxopropyl phosphate => 2-Oxoglutarate + L-Histidinol phosphate in the cytosol. Histidinol-phosphate transaminase (EC 2.6.1.9), encoded by lcl_NC_006958_1_prot_WP_011013481_1_218 or lcl_NC_006958_1_prot_WP_011014880_1_1993. Rhea 23746, 23747; KEGG R03243; MetaNetX MNXR95852.
- 2-Oxoglutarate + L-Glutamine + H+ + NADPH => 2 L-Glutamate + NADP+ in the cytosol. Glutamate synthase (NADPH) (EC 1.4.1.13), encoded by lcl_NC_006958_1_prot_WP_011013686_1_471 or (lcl_NC_006958_1_prot_WP_011013453_1_183 and lcl_NC_006958_1_prot_WP_011013454_1_184). Rhea 15503, 15504; KEGG R00114; MetaNetX MNXR100291.
- 2-Oxoglutarate + L-Isoleucine <=> L-Glutamate + (S)-3-Methyl-2-oxopentanoate in the cytosol. Isoleucine transaminase (EC 2.6.1.42), encoded by lcl_NC_006958_1_prot_WP_011014956_1_2095. Rhea 24804, 24802; KEGG R02199; MetaNetX MNXR96228.
- L-Leucine + 2-Oxoglutarate <=> L-Glutamate + 4-Methyl-2-oxopentanoate in the cytosol. Leucine transaminase (EC 2.6.1.42, 2.6.1.67, 2.6.1.6), encoded by lcl_NC_006958_1_prot_WP_011014956_1_2095. Rhea 18321, 18324; KEGG R01090; MetaNetX MNXR96229.
- L-Glutamate + 3-Phosphohydroxypyruvate => 2-Oxoglutarate + O-Phospho-L-serine in the cytosol. Phosphoserine transaminase (EC 2.6.1.52), encoded by lcl_NC_006958_1_prot_WP_011013913_1_805. Rhea 14330, 14331; KEGG R04173; MetaNetX MNXR103225.
- Isocitrate + NADP+ <=> 2-Oxoglutarate + NADPH + CO2 in the cytosol. Isocitrate dehydrogenase (NADP) (EC 1.1.1.42), encoded by lcl_NC_006958_1_prot_WP_011013800_1_641. Rhea 19629, 19630; KEGG R00267; MetaNetX MNXR100781.
- 2-Oxoglutarate + H+ + Thiamine diphosphate => Succinate semialdehyde-thiamin diphosphate anion + CO2 in the cytosol. 2-oxoglutarate decarboxylase (EC 4.1.1.71), encoded by lcl_NC_006958_1_prot_WP_011013670_1_455. MetaNetX MNXR102244.
- Succinate semialdehyde-thiamin diphosphate anion + Isochorismate => Pyruvate + Thiamine diphosphate + 2-Succinyl-6-hydroxy-2,4-cyclohexadiene-1-carboxylate in the cytosol. 2-succinyl-6-hydroxy-2,4-cyclohexadiene 1-carboxylate synthase, encoded by lcl_NC_006958_1_prot_WP_011013670_1_455. MetaNetX MNXR134497.
- 2-Succinyl-6-hydroxy-2,4-cyclohexadiene-1-carboxylate => O-Succinylbenzoate + H2O in the cytosol. O-succinylbenzoate-CoA synthase (EC 4.2.1.113), encoded by lcl_NC_006958_1_prot_WP_011013669_1_454. Rhea 10199, 10197; KEGG R04031; MetaNetX MNXR108605.
- ATP + CoA + O-Succinylbenzoate => O-Succinylbenzoyl-CoA + AMP + Diphosphate in the cytosol. O-succinylbenzoate-CoA ligase (EC 6.2.1.26), encoded by lcl_NC_006958_1_prot_WP_011013532_1_281 or lcl_NC_006958_1_prot_WP_011013660_1_439. Rhea 17010, 17012; KEGG R04030; MetaNetX MNXR104612.
- O-Succinylbenzoyl-CoA => 1,4-Dihydroxy-2-naphthoate + CoA in the cytosol. Naphthoate synthase (EC 4.1.3.36), encoded by lcl_NC_006958_1_prot_WP_003860502_1_451. Rhea 15525, 15526; KEGG R04150; MetaNetX MNXR102012.
- All-trans-Octaprenyl diphosphate + 1,4-Dihydroxy-2-naphthoate => H+ + CO2 + Diphosphate + 2-Demethylmenaquinone 8 in the cytosol. 1,4-dihydroxy-2-naphthoate octaprenyltransferase, encoded by lcl_NC_006958_1_prot_WP_011013659_1_437. MetaNetX MNXR97406.
- S-Adenosyl-L-methionine + H+ + 2-Demethylmenaquinone 8 => Menaquinol 8 + S-Adenosyl-L-homocysteine in the cytosol. S-adenosylmethione:2-demthylmenaquinone methyltransferase (menaquinone 8), encoded by lcl_NC_006958_1_prot_WP_011013674_1_459. MetaNetX MNXR95822.
- Pyruvate + H+ + 2-Oxobutanoate => (S)-2-Aceto-2-hydroxybutanoate + CO2 in the cytosol. 2-aceto-2-hydroxybutanoate synthase (EC 2.2.1.6), encoded by lcl_NC_006958_1_prot_WP_011013388_1_98. Rhea 27657, 27656; KEGG R08648; MetaNetX MNXR95260.
- H+ + (S)-2-Aceto-2-hydroxybutanoate + NADPH <=> (R)-2,3-Dihydroxy-3-methylpentanoate + NADP+ in the cytosol. Ketol-acid reductoisomerase (2-Acetolactate) (EC 1.1.1.86), encoded by lcl_NC_006958_1_prot_WP_003854117_1_1236. Rhea 13496, 13495; MetaNetX MNXR100902.
- (R)-2,3-Dihydroxy-3-methylpentanoate => (S)-3-Methyl-2-oxopentanoate + H2O in the cytosol. Dihydroxy-acid dehydratase (2,3-dihydroxy-3-methylpentanoate) (EC 4.2.1.9), encoded by lcl_NC_006958_1_prot_WP_003854128_1_1231 or lcl_NC_006958_1_prot_WP_051090343_1_452. Rhea 27697, 27696; KEGG R05070; MetaNetX MNXR97359.
- 2 Pyruvate + H+ => CO2 + (S)-2-Acetolactate in the cytosol. Acetolactate synthase (EC 2.2.1.6), encoded by lcl_NC_006958_1_prot_WP_006286979_1_1235 or lcl_NC_006958_1_prot_WP_011013388_1_98 or (lcl_NC_006958_1_prot_WP_006286979_1_1235 and lcl_NC_006958_1_prot_WP_011014246_1_1234). Rhea 25252, 25250; KEGG R00226; MetaNetX MNXR95271.
- H+ + (S)-2-Acetolactate + NADPH => (R)-2,3-Dihydroxy-3-methylbutanoate + NADP+ in the cytosol. KARA1i, encoded by lcl_NC_006958_1_prot_WP_003854117_1_1236.
- (R)-2,3-Dihydroxy-3-methylbutanoate => 3-Methyl-2-oxobutanoate + H2O in the cytosol. Dihydroxy-acid dehydratase (2,3-dihydroxy-3-methylbutanoate) (EC 4.2.1.9), encoded by lcl_NC_006958_1_prot_WP_003854128_1_1231 or lcl_NC_006958_1_prot_WP_051090343_1_452. Rhea 24809, 24811; KEGG R04441; MetaNetX MNXR97358.
- Acetyl-CoA + 3-Methyl-2-oxobutanoate + H2O => CoA + 3-Carboxy-3-hydroxy-4-methylpentanoate + H+ in the cytosol. 2-isopropylmalate synthase (EC 2.3.3.13), encoded by lcl_NC_006958_1_prot_WP_015439406_1_248. Rhea 21525, 21524; KEGG R01213; MetaNetX MNXR100879.
- 2-Isopropylmaleate + H2O <=> 3-Carboxy-3-hydroxy-4-methylpentanoate in the cytosol. 2-isopropylmalate hydratase (EC 4.2.1.33), encoded by lcl_NC_006958_1_prot_WP_011014281_1_1274 and lcl_NC_006958_1_prot_WP_011014282_1_1275. Rhea 16293, 16295; KEGG R03968; MetaNetX MNXR100826.
- 2-Oxoglutarate + L-Valine <=> L-Glutamate + 3-Methyl-2-oxobutanoate in the cytosol. Valine transaminase (EC 2.6.1.42, 2.6.1.6), encoded by lcl_NC_006958_1_prot_WP_011014956_1_2095. Rhea 24815, 24816; KEGG R01214; MetaNetX MNXR96230.
- L-Glutamate + 3-(Imidazol-4-yl)-2-oxopropyl phosphate <=> 2-Oxoglutarate + L-Histidinol phosphate in the cytosol. Histidinol phosphate transaminase (EC 2.6.1.9), encoded by lcl_NC_006958_1_prot_WP_011013481_1_218. Rhea 23746, 23747; KEGG R03243; MetaNetX MNXR95852.
- Pyruvate + L-Aspartate 4-semialdehyde => H+ + 2,3-Dihydrodipicolinate + 2 H2O in the cytosol. Dihydrodipicolinate synthase, encoded by lcl_NC_006958_1_prot_WP_011014792_1_1869 or lcl_NC_006958_1_prot_WP_011015276_1_2524. Rhea 14845, 14846; MetaNetX MNXR125801.
- H+ + 2,3-Dihydrodipicolinate + NADPH => 2,3,4,5-Tetrahydrodipicolinate + NADP+ in the cytosol. Dihydrodipicolinate reductase (NADPH) (EC 1.3.1.26), encoded by lcl_NC_006958_1_prot_WP_011014794_1_1871. MetaNetX MNXR134418.
- Glyceraldehyde 3-phosphate + Pyruvate + H+ => 1-deoxy-D-xylulose 5-phosphate + CO2 in the cytosol. 1-deoxy-D-xylulose 5-phosphate synthase (EC 2.2.1.7), encoded by lcl_NC_006958_1_prot_WP_011014741_1_1801. Rhea 12608, 12607; KEGG R05636; MetaNetX MNXR97831.
- 1-deoxy-D-xylulose 5-phosphate + H+ + NADPH => 2-C-methyl-D-erythritol 4-phosphate + NADP+ in the cytosol. 1-deoxy-D-xylulose reductoisomerase (EC 1.1.1.267), encoded by lcl_NC_006958_1_prot_WP_011014825_1_1913. Rhea 13720, 13719; KEGG R05688; MetaNetX MNXR97830.
- 2-C-methyl-D-erythritol 4-phosphate + H+ + CTP => 4-(cytidine 5'-diphospho)-2-C-methyl-D-erythritol + Diphosphate in the cytosol. 2-C-methyl-D-erythritol 4-phosphate cytidylyltransferase (EC 2.7.7.60), encoded by lcl_NC_006958_1_prot_WP_011015289_1_2537. Rhea 13432, 13431; KEGG R05633; MetaNetX MNXR96807.
- ATP + 4-(cytidine 5'-diphospho)-2-C-methyl-D-erythritol => H+ + ADP + 2-phospho-4-(cytidine 5'-diphospho)-2-C-methyl-D-erythritol in the cytosol. 4-(cytidine 5'-diphospho)-2-C-methyl-D-erythritol kinase (EC 2.7.1.148), encoded by lcl_NC_006958_1_prot_WP_011013967_1_884. Rhea 18440, 18438; KEGG R05634; MetaNetX MNXR96558.
- 2-phospho-4-(cytidine 5'-diphospho)-2-C-methyl-D-erythritol => CMP + 2-C-methyl-D-erythritol 2,4-cyclodiphosphate in the cytosol. 2-C-methyl-D-erythritol 2,4-cyclodiphosphate synthase (EC 4.6.1.12), encoded by lcl_NC_006958_1_prot_WP_011015288_1_2536. Rhea 23867, 23865; KEGG R05637; MetaNetX MNXR101424.
- NADH + 2-C-methyl-D-erythritol 2,4-cyclodiphosphate => NAD+ + H2O + 1-hydroxy-2-methyl-2-(E)-butenyl 4-diphosphate in the cytosol. 2C-methyl-D-erythritol 2,4 cyclodiphosphate dehydratase, encoded by lcl_NC_006958_1_prot_WP_003857537_1_1911. MetaNetX MNXR101448.
- NADH + 1-hydroxy-2-methyl-2-(E)-butenyl 4-diphosphate + H+ => NAD+ + H2O + Dimethylallyl diphosphate in the cytosol. 1-hydroxy-2-methyl-2-(E)-butenyl 4-diphosphate reductase (dmpp) (EC 1.17.1.2), encoded by lcl_NC_006958_1_prot_WP_004568094_1_994 or lcl_NC_006958_1_prot_WP_011014303_1_1318. MetaNetX MNXR97524.
- Dimethylallyl diphosphate + Isopentenyl diphosphate => Geranyl diphosphate + Diphosphate in the cytosol. Dimethylallyltranstransferase (EC 2.5.1.1), encoded by lcl_NC_006958_1_prot_WP_011013676_1_461 or lcl_NC_006958_1_prot_WP_011265892_1_2065. Rhea 22409, 22408; KEGG R01658; MetaNetX MNXR97512.
- Geranyl diphosphate + Isopentenyl diphosphate => Farnesyl diphosphate + Diphosphate in the cytosol. Geranyltranstransferase (EC 2.5.1.10), encoded by lcl_NC_006958_1_prot_WP_003856785_1_963 or lcl_NC_006958_1_prot_WP_011013676_1_461 or lcl_NC_006958_1_prot_WP_011015115_1_2310 or lcl_NC_006958_1_prot_WP_011265892_1_2065. Rhea 19361, 19362; KEGG R02003; MetaNetX MNXR99634.
- Farnesyl diphosphate + 5 Isopentenyl diphosphate => All-trans-Octaprenyl diphosphate + 5 Diphosphate in the cytosol. Octaprenyl pyrophosphate synthase (EC 2.5.1.90), encoded by lcl_NC_006958_1_prot_WP_011013676_1_461. Rhea 27800, 27799; KEGG R09248; MetaNetX MNXR102153.
- Isopentenyl diphosphate <=> Dimethylallyl diphosphate in the cytosol. Isopentenyl-diphosphate D-isomerase (EC 5.3.3.2), encoded by lcl_NC_006958_1_prot_WP_020948619_1_2188. Rhea 23287, 23284; KEGG R01123; MetaNetX MNXR100796.
- NADH + H+ + 1-hydroxy-2-methyl-2-(E)-butenyl 4-diphosphate => Isopentenyl diphosphate + NAD+ + H2O in the cytosol. 1-hydroxy-2-methyl-2-(E)-butenyl 4-diphosphate reductase (ipdp) (EC 1.17.1.2), encoded by lcl_NC_006958_1_prot_WP_004568094_1_994 or lcl_NC_006958_1_prot_WP_011014303_1_1318. MetaNetX MNXR100874.
- Isopentenyl diphosphate + All trans Decaprenyl diphosphate => Undecaprenyl diphosphate + Diphosphate in the cytosol. Undecaprenyl-diphosphate synthase, encoded by lcl_NC_006958_1_prot_WP_011015010_1_2167. MetaNetX MNXR105052.
- Isopentenyl diphosphate + (E,E,E,E,E,E,E,Z,Z) Decaprenyl diphosphate => Undecaprenyl diphosphate + Diphosphate in the cytosol. UDPDPS2, encoded by lcl_NC_006958_1_prot_WP_011015010_1_2167. MetaNetX MNXR105053.
- Ferredoxin (reduced form 4:2) + H+ + 2-C-methyl-D-erythritol 2,4-cyclodiphosphate => H2O + 1-hydroxy-2-methyl-2-(E)-butenyl 4-diphosphate + Ferredoxin (oxidized form 4:2) in the cytosol. 2C-methyl-D-erythritol 2,4 cyclodiphosphate dehydratase, encoded by lcl_NC_006958_1_prot_WP_003857537_1_1911. MetaNetX MNXR101449.
- NADH + Pyruvate + H+ => L-Lactate + NAD+ in the cytosol. L-lactate dehydrogenase (EC 1.1.1.27), encoded by lcl_NC_006958_1_prot_WP_011015483_1_2780. Rhea 23444, 23446; KEGG R00703; MetaNetX MNXR101040.
- Pyruvate + NAD+ + CoA => NADH + Acetyl-CoA + CO2 in the cytosol. Pyruvate dehydrogenase (EC 1.2.1.51, 1.8.1.4, 1.2.4.1, 1.2.1.-, 2.3.1.12), encoded by lcl_NC_006958_1_prot_WP_042383473_1_2879 or (lcl_NC_006958_1_prot_WP_011014958_1_2098 and lcl_NC_006958_1_prot_WP_011014985_1_2132) or (lcl_NC_006958_1_prot_WP_011013602_1_357 and lcl_NC_006958_1_prot_WP_011014958_1_2098 and lcl_NC_006958_1_prot_WP_011014985_1_2132). Rhea 28042, 28043; KEGG R00209; MetaNetX MNXR102425.
- Acyl carrier protein + Acetyl-CoA <=> Acetyl-ACP + CoA in the cytosol. Acetyl-CoA ACP transacylase (EC 2.3.1.86, 2.3.1.-, 2.3.1.180, 2.3.1.41, 2.3.1.85, 2.3.1.179, 2.3.1.38), encoded by lcl_NC_006958_1_prot_WP_003859586_1_2138. KEGG R01624; MetaNetX MNXR95376.
- Acetyl-CoA + H2O + Oxaloacetate => H+ + Citrate + CoA in the cytosol. Citrate synthase (EC 2.3.3.16, 2.3.3.1, 2.3.3.3), encoded by lcl_NC_006958_1_prot_WP_011013823_1_673 or lcl_NC_006958_1_prot_WP_011013914_1_806. Rhea 16846, 16845; KEGG R00351; MetaNetX MNXR96920.
- L-Homoserine + Acetyl-CoA <=> O Acetyl L homoserine + CoA in the cytosol. Homoserine O trans acetylase (EC 2.3.1.31), encoded by lcl_NC_006958_1_prot_WP_003862382_1_815 or lcl_NC_006958_1_prot_WP_011013793_1_630. Rhea 13704, 13703; KEGG R01776; MetaNetX MNXR100736.
- Acetyl-CoA + Glyoxylate + H2O => H+ + L-Malate + CoA in the cytosol. Malate synthase (EC 2.3.3.9), encoded by lcl_NC_006958_1_prot_WP_011015044_1_2212. Rhea 18184, 18182; KEGG R00472; MetaNetX MNXR101347.
- L-Malate + NAD+ <=> NADH + Oxaloacetate + H+ in the cytosol. Malate dehydrogenase (EC 1.1.1.299, 1.1.1.37), encoded by lcl_NC_006958_1_prot_WP_011013798_1_638 or lcl_NC_006958_1_prot_WP_011015079_1_2263. Rhea 21433, 21432; KEGG R00342; MetaNetX MNXR101439.
- GTP + Oxaloacetate => GDP + Phosphoenolpyruvate + CO2 in the cytosol. Phosphoenolpyruvate carboxykinase (GTP) (EC 4.1.1.32), encoded by lcl_NC_006958_1_prot_WP_011015446_1_2735.
- H2O + Phosphoenolpyruvate + D-Erythrose 4-phosphate => 2-Dehydro-3-deoxy-D-arabino-heptonate 7-phosphate + Phosphate in the cytosol. 3-deoxy-D-arabino-heptulosonate 7-phosphate synthetase (EC 2.5.1.54), encoded by lcl_NC_006958_1_prot_WP_003856581_1_2071 or lcl_NC_006958_1_prot_WP_011014031_1_962. Rhea 14717, 14718; KEGG R01826; MetaNetX MNXR97218.
- 2-Dehydro-3-deoxy-D-arabino-heptonate 7-phosphate => Phosphate + 3-Dehydroquinate in the cytosol. 3-dehydroquinate synthase (EC 4.2.3.4), encoded by lcl_NC_006958_1_prot_WP_011014486_1_1576. Rhea 21970, 21969; KEGG R03083; MetaNetX MNXR97447.
- 3-Dehydroquinate => 3-Dehydroshikimate + H2O in the cytosol. 3-dehydroquinate dehydratase, irreversible (EC 4.2.1.10), encoded by lcl_NC_006958_1_prot_WP_003860435_1_411. Rhea 21098, 21099; KEGG R03084; MetaNetX MNXR97449.
- H+ + 3-Dehydroshikimate + NADPH <=> Shikimate + NADP+ in the cytosol. Shikimate dehydrogenase (EC 1.1.1.282, 1.1.1.25), encoded by lcl_NC_006958_1_prot_WP_011013640_1_412 or lcl_NC_006958_1_prot_WP_011014141_1_1099 or lcl_NC_006958_1_prot_WP_011014493_1_1584. Rhea 17737, 17739; KEGG R02413; MetaNetX MNXR104378.
- ATP + Shikimate => H+ + ADP + Shikimate 5-phosphate in the cytosol. Shikimate kinase (EC 2.7.1.71), encoded by lcl_NC_006958_1_prot_WP_011014487_1_1577. Rhea 13124, 13123; KEGG R02412; MetaNetX MNXR104379.
- Phosphoenolpyruvate + Shikimate 5-phosphate <=> 5-O-(1-Carboxyvinyl)-3-phosphoshikimate + Phosphate in the cytosol. 3-phosphoshikimate 1-carboxyvinyltransferase (EC 2.5.1.19), encoded by lcl_NC_006958_1_prot_WP_011013873_1_739. Rhea 21257, 21256; KEGG R03460; MetaNetX MNXR103226.
- D-Glycerate 2-phosphate <=> H2O + Phosphoenolpyruvate in the cytosol. Enolase (EC 4.2.1.11), encoded by lcl_NC_006958_1_prot_WP_003856756_1_947. Rhea 10166, 10167; KEGG R00658; MetaNetX MNXR97932.
- Phosphoenolpyruvate + ADP + H+ => ATP + Pyruvate in the cytosol. Pyruvate kinase (EC 2.7.1.40), encoded by lcl_NC_006958_1_prot_WP_011014873_1_1981 or lcl_NC_006958_1_prot_WP_011015482_1_2779. Rhea 18159, 18157; KEGG R00200; MetaNetX MNXR103371.
- Pyruvate + Lipoamide + H+ => CO2 + S-Acetyldihydrolipoamide in the cytosol. Pyruvate dehydrogenase (lipoamide) (EC 1.2.4.1), encoded by lcl_NC_006958_1_prot_WP_011013602_1_357. MetaNetX MNXR102427.
- ATP + Oxaloacetate => Phosphoenolpyruvate + CO2 + ADP in the cytosol. Phosphoenolpyruvate carboxykinase (EC 4.1.1.49), encoded by lcl_NC_006958_1_prot_WP_011015446_1_2735. Rhea 18618, 18619; KEGG R00341; MetaNetX MNXR103099.
- Menaquinone 8 + L-Malate => Menaquinol 8 + Oxaloacetate in the cytosol. Malate dehydrogenase (menaquinone 8 as acceptor), encoded by lcl_NC_006958_1_prot_WP_011014814_1_1899. Rhea 29087, 29088; MetaNetX MNXR101441.
- L-Serine + Acetyl-CoA <=> O-Acetyl-L-serine + CoA in the cytosol. Serine O-acetyltransferase (EC 2.3.1.30), encoded by lcl_NC_006958_1_prot_WP_006286028_1_2442. Rhea 24563, 24561; KEGG R00586; MetaNetX MNXR104275.
- Thiosulfate + Reduced thioredoxin + O-Acetyl-L-serine <=> Oxidized thioredoxin + L-Cysteine + Acetate + H+ + Sulfite in the cytosol. Cysteine synthase  Thiosulfate (EC 4.2.99.8, 2.5.1.47, 2.5.1.49), encoded by lcl_NC_006958_1_prot_WP_011265967_1_2441. KEGG R04859; MetaNetX MNXR95636.
- ATP + Acetate <=> ADP + Acetyl phosphate in the cytosol. Acetate kinase (EC 2.7.2.15, 2.7.2.1), encoded by lcl_NC_006958_1_prot_WP_003853648_1_2634 or lcl_NC_006958_1_prot_WP_003862874_1_2627. Rhea 11354, 11355; KEGG R00315; MetaNetX MNXR95269.
- Acetate + Succinyl-CoA <=> Acetyl-CoA + Succinate in the cytosol. Succinyl-CoA:acetate CoA transferase (EC 2.8.3.18), encoded by lcl_NC_006958_1_prot_WP_011015219_1_2448. Rhea 35714, 35711; KEGG R10343; MetaNetX MNXR104636.
- Menaquinone 8 [cytosol] + 2 H+ [periplasm] + Succinate [cytosol] => Menaquinol 8 [cytosol] + Fumarate [cytosol] + 2 H+ [cytosol]. Fumarate reductase / succinate dehydrogenase (irreversible) (periplasmic, membrane potential dissipating), encoded by lcl_NC_006958_1_prot_WP_003855465_1_361 and lcl_NC_006958_1_prot_WP_011013606_1_362 and lcl_NC_006958_1_prot_WP_011013607_1_363. MetaNetX MNXR99638.
- Propanoyl-CoA + Succinate => Propionate (n-C3:0) + Succinyl-CoA in the cytosol. Propanoyl-CoA: succinate CoA-transferase (EC 2.8.3.1), encoded by lcl_NC_006958_1_prot_WP_011015219_1_2448. MetaNetX MNXR103103.
- ADP + Propanoyl phosphate <=> ATP + Propionate (n-C3:0) in the cytosol. Propionate kinase (EC 2.7.2.15), encoded by lcl_NC_006958_1_prot_WP_003863055_1_2505. MetaNetX MNXR95897.
- ATP + CoA + Succinate <=> Succinyl-CoA + ADP + Phosphate in the cytosol. Succinyl-CoA synthetase (ADP-forming) (EC 6.2.1.5), encoded by lcl_NC_006958_1_prot_WP_003863158_1_2444 and lcl_NC_006958_1_prot_WP_011265968_1_2445. Rhea 17663, 17662; KEGG R00405; MetaNetX MNXR104635.
- O-Succinyl-L-homoserine + L-Cysteine => L-Cystathionine + H+ + Succinate in the cytosol. O-succinylhomoserine lyase (L-cysteine) (EC 2.5.1.48), encoded by lcl_NC_006958_1_prot_WP_011015127_1_2323 or lcl_NC_006958_1_prot_WP_011015376_1_2659. Rhea 20397, 20398; KEGG R03260; MetaNetX MNXR104380.
- L-Cystathionine + H2O => Ammonium + L-Cysteine + 2-Oxobutanoate in the cytosol. Cystathionine g lyase (EC 4.4.1.1), encoded by lcl_NC_006958_1_prot_WP_011015376_1_2659. Rhea 14007, 14008; KEGG R01001; MetaNetX MNXR97012.
- H2O + L-Cysteine => Pyruvate + Ammonium + Hydrogen sulfide in the cytosol. Tryptophanase  L cysteine (EC 4.4.1.28, 4.4.1.1, 4.4.1.8), encoded by lcl_NC_006958_1_prot_WP_011015376_1_2659. Rhea 24934, 24932; KEGG R00782; MetaNetX MNXR96994.
- Hydrogen sulfide + L-Serine => H2O + L-Cysteine in the cytosol. L-cysteine (EC 4.4.1.1, 4.2.1.22), encoded by lcl_NC_006958_1_prot_WP_011014907_1_2028. KEGG R00891; MetaNetX MNXR96986.
- Hydrogen sulfide + O-Acetyl-L-serine => L-Cysteine + Acetate + H+ in the cytosol. Cysteine synthase (EC 2.5.1.47, 2.5.1.65), encoded by lcl_NC_006958_1_prot_WP_011265967_1_2441. Rhea 14832, 14829; KEGG R00897; MetaNetX MNXR97007.
- Hydrogen sulfide + O-Acetyl-L-serine => L-Cysteine + Acetate + H+ in the cytosol. Cysteine synthase (EC 2.5.1.47, 2.5.1.65), encoded by lcl_NC_006958_1_prot_WP_011265967_1_2441. Rhea 14832, 14829; KEGG R00897; MetaNetX MNXR97007.
- Hydrogen sulfide + O-Succinyl-L-homoserine => H+ + L-Homocysteine + Succinate in the cytosol. O-succinylhomoserine lyase (H2S) (EC 2.5.1.48, 2.5.1.-), encoded by lcl_NC_006958_1_prot_WP_011015376_1_2659. Rhea 27829, 27828; KEGG R01288; MetaNetX MNXR104382.
- L-Serine + L-Homocysteine => L-Cystathionine + H2O in the cytosol. Cystathionine beta synthase (EC 4.2.1.22), encoded by lcl_NC_006958_1_prot_WP_011014907_1_2028. Rhea 10112, 10115; KEGG R01290; MetaNetX MNXR97019.
- L-Cystathionine + H2O => Pyruvate + Ammonium + L-Homocysteine in the cytosol. Cystathionine b-lyase (EC 4.4.1.8), encoded by lcl_NC_006958_1_prot_WP_003854667_1_631 or lcl_NC_006958_1_prot_WP_011015029_1_2192. Rhea 13968, 13967; KEGG R01286; MetaNetX MNXR96469.
- S-Adenosyl-L-methionine + L-Homocysteine => L-Methionine + S-Adenosyl-L-homocysteine + H+ in the cytosol. Homocysteine S-methyltransferase (EC 2.1.1.-, 2.1.1.10), encoded by lcl_NC_006958_1_prot_WP_011013645_1_418. Rhea 21822, 21821; KEGG R00650; MetaNetX MNXR100577.
- ATP + H2O + L-Methionine => S-Adenosyl-L-methionine + Diphosphate + Phosphate in the cytosol. Methionine adenosyltransferase (EC 2.5.1.6), encoded by lcl_NC_006958_1_prot_WP_003856000_1_1558. Rhea 21080, 21081; KEGG R00177; MetaNetX MNXR101407.
- 2 S-Adenosyl-L-methionine + Uroporphyrinogen III => Dihydrosirohydrochlorin + 2 S-Adenosyl-L-homocysteine + H+ in the cytosol. Uroporphyrinogen methyltransferase (EC 2.1.1.107), encoded by lcl_NC_006958_1_prot_WP_011014811_1_1896. Rhea 32460, 32462; KEGG R03194; MetaNetX MNXR105137.
- Dihydrosirohydrochlorin + NAD+ => NADH + Sirohydrochlorin + H+ in the cytosol. Sirohydrochlorin dehydrogenase (NAD) (EC 1.3.1.76), encoded by lcl_NC_006958_1_prot_WP_011014811_1_1896. Rhea 15613, 15614; KEGG R03947; MetaNetX MNXR104373.
- Fe2+ + Sirohydrochlorin => 3 H+ + Siroheme in the cytosol. Sirohydrochlorin ferrochelatase (EC 4.99.1.4), encoded by lcl_NC_006958_1_prot_WP_011014811_1_1896. Rhea 24363, 24361; KEGG R02864; MetaNetX MNXR104375.
- Dihydrosirohydrochlorin + NAD+ => Sirohydrochlorin 2 + NADH + 2 H+ in the cytosol. SHCHD3, encoded by lcl_NC_006958_1_prot_WP_011014811_1_1896. MetaNetX MNXR104374.
- Sirohydrochlorin 2 + Fe2+ => 2 H+ + Siroheme in the cytosol. SHCHF2, encoded by lcl_NC_006958_1_prot_WP_011014811_1_1896. MetaNetX MNXR104376.
- 5-Methyltetrahydrofolate + L-Homocysteine => H+ + 5,6,7,8-Tetrahydrofolate + L-Methionine in the cytosol. Methionine synthase (EC 2.1.1.13), encoded by lcl_NC_006958_1_prot_WP_003856473_1_2021 or lcl_NC_006958_1_prot_WP_011014411_1_1466. Rhea 11174, 11175; KEGG R00946; MetaNetX MNXR101481.
- 10-Formyltetrahydrofolate + 5-Amino-1-(5-Phospho-D-ribosyl)imidazole-4-carboxamide <=> 5-Formamido-1-(5-phospho-D-ribosyl)imidazole-4-carboxamide + 5,6,7,8-Tetrahydrofolate in the cytosol. Phosphoribosylaminoimidazolecarboxamide formyltransferase (EC 2.1.2.3), encoded by lcl_NC_006958_1_prot_WP_011013935_1_837. Rhea 22193, 22192; KEGG R04560; MetaNetX MNXR95639.
- H2O + IMP <=> 5-Formamido-1-(5-phospho-D-ribosyl)imidazole-4-carboxamide in the cytosol. IMP cyclohydrolase (EC 2.1.2.3, 3.5.4.10), encoded by lcl_NC_006958_1_prot_WP_011013935_1_837. Rhea 18445, 18446; KEGG R01127; MetaNetX MNXR100783.
- 5,6,7,8-Tetrahydrofolate + L-Serine <=> 5,10-Methylenetetrahydrofolate + Glycine + H2O in the cytosol. Glycine hydroxymethyltransferase, reversible (EC 2.1.2.1), encoded by lcl_NC_006958_1_prot_WP_003856790_1_966. Rhea 15481, 15482; KEGG R00945; MetaNetX MNXR100142.
- ATP + Glycine + 5-Phospho-beta-D-ribosylamine <=> N1-(5-Phospho-D-ribosyl)glycinamide + H+ + ADP + Phosphate in the cytosol. Phosphoribosylglycinamide synthase (EC 6.3.4.13), encoded by lcl_NC_006958_1_prot_WP_003863105_1_2479. KEGG R04144; MetaNetX MNXR103139.
- ATP + Formate + N1-(5-Phospho-D-ribosyl)glycinamide => N2-Formyl-N1-(5-phospho-D-ribosyl)glycinamide + Phosphate + H+ + ADP in the cytosol. GAR transformylase-T (EC 2.1.2.-), encoded by lcl_NC_006958_1_prot_WP_003853648_1_2634. Rhea 24830, 24829; KEGG R06974; MetaNetX MNXR100042.
- ATP + N2-Formyl-N1-(5-phospho-D-ribosyl)glycinamide + L-Glutamine + H2O => L-Glutamate + H+ + Phosphate + 2-(Formamido)-N1-(5-phospho-D-ribosyl)acetamidine + ADP in the cytosol. Phosphoribosylformylglycinamidine synthase (EC 6.3.5.3), encoded by lcl_NC_006958_1_prot_WP_003863118_1_2469 and lcl_NC_006958_1_prot_WP_011015233_1_2468. Rhea 17129, 17131; MetaNetX MNXR138721.
- ATP + 2-(Formamido)-N1-(5-phospho-D-ribosyl)acetamidine => 5-amino-1-(5-phospho-D-ribosyl)imidazole + 2 H+ + ADP + Phosphate in the cytosol. Phosphoribosylaminoimidazole synthase (EC 6.3.3.1), encoded by lcl_NC_006958_1_prot_WP_003863129_1_2463. Rhea 23035, 23034; MetaNetX MNXR138720.
- 5-amino-1-(5-phospho-D-ribosyl)imidazole + CO2 <=> 5-amino-1-(5-phospho-D-ribosyl)imidazole-4-carboxylate + H+ in the cytosol. Phosphoribosylaminoimidazole carboxylase (EC 4.1.1.21), encoded by lcl_NC_006958_1_prot_WP_003858249_1_691 or (lcl_NC_006958_1_prot_WP_003858249_1_691 and lcl_NC_006958_1_prot_WP_011265608_1_688) or (lcl_NC_006958_1_prot_WP_003863574_1_721 and lcl_NC_006958_1_prot_WP_011265608_1_688). Rhea 10793, 10794; MetaNetX MNXR95646.
- ATP + 5-amino-1-(5-phospho-D-ribosyl)imidazole-4-carboxylate + L-Aspartate => (S)-2-[5-Amino-1-(5-phospho-D-ribosyl)imidazole-4-carboxamido]succinate + H+ + ADP + Phosphate in the cytosol. Phosphoribosylaminoimidazolesuccinocarboxamide synthase (EC 6.3.2.6), encoded by lcl_NC_006958_1_prot_WP_003863110_1_2476. Rhea 22629, 22628; KEGG R04591; MetaNetX MNXR108987.
- ATP + N2-Formyl-N1-(5-phospho-D-ribosyl)glycinamide + L-Glutamine + H2O => ADP + 2-(Formamido)-N1-(5-phospho-D-ribosyl)acetamidine + L-Glutamate + 2 H+ + Phosphate in the cytosol. Phosphoribosylformylglycinamidine synthase (EC 6.3.5.3), encoded by lcl_NC_006958_1_prot_WP_003854010_1_2470. Rhea 17129, 17131; MetaNetX MNXR138721.
- O-Acetyl-L-serine + Thiosulfate => S-Sulfo-L-cysteine + Acetate in the cytosol. O-acetyl-L-serine sulfhydrylase (EC 2.5.1.47), encoded by lcl_NC_006958_1_prot_WP_011265967_1_2441. Rhea 30891, 30894; KEGG R03132; MetaNetX MNXR95415.
- O-Phospho-L-serine + H2O => L-Serine + Phosphate in the cytosol. Phosphoserine phosphatase (L-serine) (EC 3.1.3.3), encoded by lcl_NC_006958_1_prot_WP_003855543_1_403 or lcl_NC_006958_1_prot_WP_003856097_1_1504 or lcl_NC_006958_1_prot_WP_003860289_1_2402. Rhea 21209, 21211; KEGG R00582; MetaNetX MNXR103260.
- L-Serine => Pyruvate + Ammonium in the cytosol. L-serine deaminase (EC 4.3.1.17, 4.3.1.19, 4.3.1.15), encoded by lcl_NC_006958_1_prot_WP_011014022_1_951 or lcl_NC_006958_1_prot_WP_011014507_1_1599. Rhea 19169, 19172; KEGG R00220, R00223; MetaNetX MNXR104339.
- C'-(3-Indolyl)-glycerol 3-phosphate + L-Serine => Glyceraldehyde 3-phosphate + H2O + L-Tryptophan in the cytosol. Tryptophan synthase (indoleglycerol phosphate) (EC 4.2.1.20), encoded by lcl_NC_006958_1_prot_WP_004567953_1_2902 or (lcl_NC_006958_1_prot_WP_004567953_1_2902 and lcl_NC_006958_1_prot_WP_004567954_1_2903). Rhea 10535, 10533; KEGG R02722; MetaNetX MNXR104343.
- D-Fructose 1,6-bisphosphate <=> Glyceraldehyde 3-phosphate + Dihydroxyacetone phosphate in the cytosol. Fructose-bisphosphate aldolase (EC 4.1.2.13), encoded by lcl_NC_006958_1_prot_WP_011015363_1_2644. Rhea 14729, 14730; KEGG R01068; MetaNetX MNXR99459.
- NAD+ + Glycerol 3-phosphate <=> NADH + H+ + Dihydroxyacetone phosphate in the cytosol. Glycerol-3-phosphate dehydrogenase (NAD) (EC 1.1.1.8, 1.1.1.94), encoded by lcl_NC_006958_1_prot_WP_003858849_1_1277. Rhea 11095, 11093; KEGG R00842; MetaNetX MNXR99876.
- Dihydroxyacetone phosphate <=> Glyceraldehyde 3-phosphate in the cytosol. Triose-phosphate isomerase (EC 5.3.1.1), encoded by lcl_NC_006958_1_prot_WP_011014466_1_1541. Rhea 18588, 18586; KEGG R01015; MetaNetX MNXR104918.
- Glyceraldehyde 3-phosphate + NAD+ + Phosphate <=> NADH + H+ + 3-Phospho-D-glyceroyl phosphate in the cytosol. Glyceraldehyde-3-phosphate dehydrogenase (EC 1.2.1.59, 1.2.1.12), encoded by lcl_NC_006958_1_prot_2828 or lcl_NC_006958_1_prot_WP_003862250_1_1543 or lcl_NC_006958_1_prot_WP_011013988_1_910. Rhea 10302, 10303; KEGG R01061; MetaNetX MNXR100040.
- ATP + 3-Phospho-D-glycerate <=> ADP + 3-Phospho-D-glyceroyl phosphate in the cytosol. Phosphoglycerate kinase (EC 2.7.2.3), encoded by lcl_NC_006958_1_prot_WP_003862252_1_1542. Rhea 14801, 14802; KEGG R01512; MetaNetX MNXR102538.
- Glyceraldehyde 3-phosphate + Sedoheptulose 7-phosphate <=> D-Fructose 6-phosphate + D-Erythrose 4-phosphate in the cytosol. Transaldolase (EC 2.2.1.2), encoded by lcl_NC_006958_1_prot_WP_003856053_1_1530. Rhea 17054, 17053; KEGG R01827; MetaNetX MNXR104715.
- D-Mannose 6-phosphate <=> D-Fructose 6-phosphate in the cytosol. Mannose-6-phosphate isomerase (EC 5.3.1.8), encoded by lcl_NC_006958_1_prot_WP_011013865_1_723. KEGG R01819; MetaNetX MNXR101382.
- D-Glucose 6-phosphate <=> D-Fructose 6-phosphate in the cytosol. Glucose-6-phosphate isomerase (EC 5.3.1.9), encoded by lcl_NC_006958_1_prot_WP_011013928_1_827. MetaNetX MNXR102535.
- Indole + L-Serine => L-Tryptophan + H2O in the cytosol. Tryptophan synthase (indole) (EC 4.2.1.122, 4.2.1.20), encoded by lcl_NC_006958_1_prot_WP_004567953_1_2902 or (lcl_NC_006958_1_prot_WP_004567953_1_2902 and lcl_NC_006958_1_prot_WP_004567954_1_2903). Rhea 26436, 26435; KEGG R00674; MetaNetX MNXR104946.
- Ornithine => Ammonium + L-Proline in the cytosol. Ornithine cyclodeaminase (EC 4.3.1.12), encoded by lcl_NC_006958_1_prot_WP_011014462_1_1537. Rhea 24368, 24370; KEGG R00671; MetaNetX MNXR102218.
- 4-Aminobutanal + H2O + NADP+ => 2 H+ + 4-Aminobutanoate + NADPH in the cytosol. 4-Aminobutyraldehyde:NAD+ oxidoreductase (EC 1.2.1.3, 1.2.1.-), encoded by lcl_NC_006958_1_prot_WP_011015386_1_2669. Rhea 30803, 30804; KEGG R01986; MetaNetX MNXR94991.
- 4-Aminobutanal + H2O + NAD+ => 4-Aminobutanoate + NADH + 2 H+ in the cytosol. Aminobutyraldehyde dehydrogenase (EC 1.2.1.3, 1.2.1.-, 1.2.1.19), encoded by lcl_NC_006958_1_prot_WP_011013661_1_441 or lcl_NC_006958_1_prot_WP_011013720_1_527 or lcl_NC_006958_1_prot_WP_011015295_1_2545. Rhea 19105, 19106; KEGG R02549; MetaNetX MNXR95191.
- ATP + AMP <=> 2 ADP in the cytosol. Adenylate kinase (EC 2.7.4.3), encoded by lcl_NC_006958_1_prot_WP_003854403_1_537. Rhea 12976, 12975; KEGG R00127; MetaNetX MNXR95450.
- Inorganic triphosphate + AMP <=> ADP + Diphosphate in the cytosol. Adenylate kinase (Inorganic triphosphate) (EC 2.7.4.3), encoded by lcl_NC_006958_1_prot_WP_003854403_1_537. MetaNetX MNXR95451.
- GTP + AMP <=> GDP + ADP in the cytosol. Adentylate kinase (GTP) (EC 2.7.4.4, 2.7.4.10), encoded by lcl_NC_006958_1_prot_WP_003854403_1_537. Rhea 29863, 29864; MetaNetX MNXR95452.
- S Succinyldihydrolipoamide + CoA => Dihydrolipoamide + Succinyl-CoA in the cytosol. Oxoglutarate dehydrogenase (dihydrolipoamide S-succinyltransferase) (EC 2.3.1.61), encoded by lcl_NC_006958_1_prot_WP_011014958_1_2098. MetaNetX MNXR95656.
- NAD+ + Dihydrolipoamide => NADH + Lipoamide + H+ in the cytosol. Pyruvate dehydrogenase (dihydrolipoamide dehydrogenase) reversible (EC 1.8.1.4, 1.8.1.-), encoded by lcl_NC_006958_1_prot_WP_011013602_1_357 or lcl_NC_006958_1_prot_WP_011013815_1_665. Rhea 33062, 33059; KEGG R01698; MetaNetX MNXR100066.
- NAD+ + H2O + Formaldehyde => NADH + 2 H+ + Formate in the cytosol. Aldehyde dehydrogenase  formaldehyde  NAD (EC 1.2.1.46), encoded by lcl_NC_006958_1_prot_WP_003863269_1_315 or lcl_NC_006958_1_prot_WP_011013571_1_326 or lcl_NC_006958_1_prot_WP_011013720_1_527 or lcl_NC_006958_1_prot_WP_011015295_1_2545. Rhea 16428, 16427; KEGG R00604; MetaNetX MNXR95732.
- H2O + NAD+ + Propanal => NADH + Propionate (n-C3:0) + 2 H+ in the cytosol. Aldehyde dehydrogenase  propanal  NAD, encoded by lcl_NC_006958_1_prot_WP_011013720_1_527 or lcl_NC_006958_1_prot_WP_011015295_1_2545. MetaNetX MNXR95751.
- NAD+ + H2O + Aminoacetaldehyde => NADH + 2 H+ + Glycine in the cytosol. Aminoacetaldehyde oxidation, encoded by lcl_NC_006958_1_prot_WP_011015386_1_2669. MetaNetX MNXR95752.
- Aminoacetaldehyde + NAD+ + H2O => NADH + H+ + Glycine in the cytosol. Aldehyde dehydrogenase  aminoacetaldehyde  NAD, encoded by lcl_NC_006958_1_prot_WP_011013720_1_527 or lcl_NC_006958_1_prot_WP_011015295_1_2545. MetaNetX MNXR95752.
- H2O + NADP+ + Propanal => NADPH + Propionate (n-C3:0) + 2 H+ in the cytosol. Aldehyde dehydrogenase (propanal, NADP), encoded by lcl_NC_006958_1_prot_WP_011015386_1_2669. MetaNetX MNXR95754.
- H2O + NAD+ + Butanal => NADH + 2 H+ + Butyrate (n-C4:0) in the cytosol. Aldehyde dehydrogenase (butanal, NAD), encoded by lcl_NC_006958_1_prot_WP_011013720_1_527 or lcl_NC_006958_1_prot_WP_011015295_1_2545. MetaNetX MNXR95755.
- NAD+ + H2O + Hexanal => NADH + 2 H+ + Hexanoate (n-C6:0) in the cytosol. Aldehyde dehydrogenase  hexanal  NAD (EC 1.2.1.5, 1.2.1.36, 1.2.1.3, 1.2.1.48), encoded by lcl_NC_006958_1_prot_WP_011013720_1_527 or lcl_NC_006958_1_prot_WP_011015295_1_2545. MetaNetX MNXR95758.
- L-Glutamine + Chorismate => L-Glutamate + Pyruvate + Anthranilate + H+ in the cytosol. Anthranilate synthase (EC 4.1.3.27), encoded by lcl_NC_006958_1_prot_WP_003855178_1_2900 or (lcl_NC_006958_1_prot_WP_003855176_1_2899 and lcl_NC_006958_1_prot_WP_011015581_1_2898) or (lcl_NC_006958_1_prot_WP_003855178_1_2900 and lcl_NC_006958_1_prot_WP_011015581_1_2898). Rhea 21734, 21733; KEGG R00986; MetaNetX MNXR95843.
- 5-Phospho-alpha-D-ribose 1-diphosphate + Anthranilate => Diphosphate + N-(5-Phospho-D-ribosyl)anthranilate in the cytosol. Anthranilate phosphoribosyltransferase (EC 2.4.2.18), encoded by lcl_NC_006958_1_prot_WP_003855176_1_2899 or lcl_NC_006958_1_prot_WP_003855178_1_2900. Rhea 11771, 11770; KEGG R01073; MetaNetX MNXR95842.
- N-(5-Phospho-D-ribosyl)anthranilate => 1-(2-Carboxyphenylamino)-1-deoxy-D-ribulose 5-phosphate in the cytosol. Phosphoribosylanthranilate isomerase (irreversible) (EC 5.3.1.24), encoded by lcl_NC_006958_1_prot_WP_003856418_1_1988 or lcl_NC_006958_1_prot_WP_011015582_1_2901. Rhea 21541, 21540; KEGG R03509; MetaNetX MNXR103156.
- H+ + 1-(2-Carboxyphenylamino)-1-deoxy-D-ribulose 5-phosphate => C'-(3-Indolyl)-glycerol 3-phosphate + H2O + CO2 in the cytosol. Indole-3-glycerol-phosphate synthase (EC 4.1.1.48), encoded by lcl_NC_006958_1_prot_WP_003856406_1_1983 or lcl_NC_006958_1_prot_WP_011015582_1_2901. Rhea 23477, 23476; KEGG R03508; MetaNetX MNXR100814.
- C'-(3-Indolyl)-glycerol 3-phosphate => Glyceraldehyde 3-phosphate + Indole in the cytosol. Tryptophan synthase (indoleglycerol phosphate) (EC 4.1.2.8, 4.2.1.20), encoded by lcl_NC_006958_1_prot_WP_004567953_1_2902 or (lcl_NC_006958_1_prot_WP_004567953_1_2902 and lcl_NC_006958_1_prot_WP_004567954_1_2903). Rhea 14081, 14082; KEGG R02340; MetaNetX MNXR99889.